A KEGG organism pathway
Organism: Salmonella enterica subsp. enterica serovar Paratyphi A AKU12601 (Prokaryotes > Bacteria > Enterobacteria > Salmonella)
The steps and any description are KEGG's general ones. This genome's genes are matched to them by orthology.

Reactions:
  3-Hydroxyanthranilate => Cinnavalininate. 2 3-Hydroxyanthranilate + 4 Oxygen <=> Cinnavalininate + 2 Superoxide + 2 Hydrogen peroxide + 2 H+ (R02670, EC 1.11.1.21, 1.11.1.6). Catalysed by catalase: SSPA1417; catalase-peroxidase: SSPA3678.
  Indolepyruvate => Indole-3-acetaldehyde. Indolepyruvate <=> Indole-3-acetaldehyde + CO2 (R01974, EC 4.1.1.74). Catalysed by indolepyruvate decarboxylase: SSPA0422.
  2-Oxoadipate => Glutaryl-CoA. 2-Oxoadipate + CoA + NAD+ <=> Glutaryl-CoA + CO2 + NADH + H+ (R01933, EC 1.2.1.-). Catalysed by dihydrolipoyl dehydrogenase: SSPA0154; 2-oxoglutarate dehydrogenase E2 component (dihydrolipoamide succinyltransferase): SSPA1868.
  Crotonoyl-CoA => (S)-3-Hydroxybutanoyl-CoA. (S)-3-Hydroxybutanoyl-CoA <=> Crotonoyl-CoA + H2O (R03026, EC 4.2.1.17). Catalysed by 3-hydroxyacyl-CoA dehydrogenase / enoyl-CoA hydratase / 3-hydroxybutyryl-CoA epimerase: SSPA0440; 3-hydroxyacyl-CoA dehydrogenase / enoyl-CoA hydratase / 3-hydroxybutyryl-CoA epimerase / enoyl-CoA isomerase: SSPA3560.
  (S)-3-Hydroxybutanoyl-CoA => Acetoacetyl-CoA. (S)-3-Hydroxybutanoyl-CoA + NAD+ <=> Acetoacetyl-CoA + NADH + H+ (R01975, EC 1.1.1.35). Catalysed by 3-hydroxyacyl-CoA dehydrogenase / enoyl-CoA hydratase / 3-hydroxybutyryl-CoA epimerase: SSPA0440; 3-hydroxyacyl-CoA dehydrogenase / enoyl-CoA hydratase / 3-hydroxybutyryl-CoA epimerase / enoyl-CoA isomerase: SSPA3560.
  Acetoacetyl-CoA => Acetyl-CoA. 2 Acetyl-CoA <=> CoA + Acetoacetyl-CoA (R00238, EC 2.3.1.9). Catalysed by acetyl-CoA C-acetyltransferase: SSPA2689.

Name of this pathway: Tryptophan metabolism - Salmonella enterica subsp. enterica serovar Paratyphi A AKU12601
KEGG pathway sek00380
Class: Metabolism > Amino acid metabolism
